KBase model GCF_001586165.1: Lipopolysaccharide biosynthesis
Organism: Obesumbacterium proteus
18 reactions and 14 genes.
The model file names no subsystems; reactions are grouped by the subsystem or pathway that their identifiers have in BiGG, VMH, KEGG or MetaCyc, so a group may be only a fragment of its pathway.

- H2O + Phosphoenolpyruvate + D-Arabinose5-phosphate → Phosphate + 3-Deoxy-D-manno-octulosonate8-phosphate in the cytosol. phosphoenolpyruvate:D-arabinose-5-phosphate C-(1-carboxyvinyl)transferase (phosphate-hydrolysing, 2-carboxy-2-oxoethyl-forming) (EC 2.5.1.55, 4.1.2.16), encoded by DSM2777_RS09630. KEGG R03254.
- H2O + 3-Deoxy-D-manno-octulosonate8-phosphate → Phosphate + KDO in the cytosol. 3-Deoxy-D-manno-octulosonate-8-phosphate 8-phosphohydrolase (EC 3.1.3.45), encoded by DSM2777_RS06475. KEGG R03350.
- CTP + KDO → PPi + H+ + CMP-KDO in the cytosol. CTP:3-deoxy-D-manno-octulosonate cytidylyltransferase (EC 2.7.7.38), encoded by DSM2777_RS13590. KEGG R03351.
- CMP-KDO + KDO-lipid IV(A) → CMP + H+ + kdo2-lipid iva in the cytosol. CMP-3-deoxy-D-manno-oct-2-ulosonate:(KDO)-lipid IVA 3-deoxy-D-manno-oct-2-ulosonate transferase (EC 2.4.99.13), no gene assigned. KEGG R06285.
- kdo2-lipid iva + Dodecanoyl-ACP → Lauroyl-KDO2-lipid IV(A) + ACP in the cytosol. Endotoxin Synthesis (lauroyl transferase) (EC 2.3.1.-, 2.3.1.241), encoded by DSM2777_RS08335 and DSM2777_RS22200 and DSM2777_RS09850. KEGG R05146.
- Lauroyl-KDO2-lipid IV(A) + Myristoyl-ACP → kdo2-lipid a + ACP in the cytosol. Endotoxin Synthesis (myristoyl transferase) (EC 2.3.1.-), no gene assigned. KEGG R05075.
- CMP-KDO + Lipid IV(A) → CMP + H+ + KDO-lipid IV(A) in the cytosol. CMP-3-deoxy-D-manno-oct-2-ulosonate:lipid IVA 3-deoxy-D-manno-oct-2-ulosonate transferase (EC 2.4.99.12), no gene assigned. KEGG R04658.
- UDP-N-acetylglucosamine + H+ + HMA → UDP-3-O-(beta-hydroxymyristoyl)-N-acetylglucosamine + ACP in the cytosol. (R)-3-Hydroxytetradecanoly-[acyl-carrier-protein]:UDP-N-acetyl-glucosamine 3-O-(3-hydroxytetradecanoyl)transferase (EC 2.3.1.129), encoded by DSM2777_RS07835. KEGG R04567.
- H2O + UDP-3-O-(beta-hydroxymyristoyl)-N-acetylglucosamine ⇌ Acetate + UDP-3-O-(beta-hydroxymyristoyl)-D-glucosamine in the cytosol. UDP-3-O-[(3R)-3-hydroxymyristoyl]-N-acetylglucosamine amidohydrolase (EC 3.5.1.108), encoded by DSM2777_RS07250. KEGG R04587.
- UDP-3-O-(beta-hydroxymyristoyl)-D-glucosamine + HMA → UDP-2,3-bis(3-hydroxytetradecanoyl)glucosamine + ACP in the cytosol. (3R)-3-hydroxymyristoyl-[acyl-carrier protein]:UDP-3-O-[(3R)-3-hydroxymyristoyl]-alpha-D-glucosamine N-acetyltransferase (EC 2.3.1.191), encoded by DSM2777_RS07825. KEGG R04550.
- UDP-2,3-bis(3-hydroxytetradecanoyl)glucosamine + Lipid X ⇌ UDP + Lipid A disaccharide in the cytosol. UDP-2,3-bis(3-hydroxytetradecanoyl)glucosamine:2,3-bis-(3-hydroxytetradecanoyl)-alpha-D-glucosaminyl-1-phosphate 2,3-bis(3-hydroxytetradecanoyl)-glucosaminyltransferase (EC 2.4.1.182), encoded by DSM2777_RS07840. KEGG R04606.
- ATP + Lipid A disaccharide ⇌ ADP + H+ + Lipid IV(A) in the cytosol. ATP:2,3,2',3'-tetrakis(3-hydroxytetradecanoyl)-D-glucosaminyl-beta-D-1,6-glucosaminyl-alpha-phosphate 4-O'-phosphotransferase (EC 2.7.1.130), encoded by DSM2777_RS13560. KEGG R04657.
- H2O + UDP-2,3-bis(3-hydroxytetradecanoyl)glucosamine → 2 H+ + UMP + Lipid X in the cytosol. UDP-2,3-bis[(3R)-3-hydroxymyristoyl]-alpha-D-glucosamine 2,3-bis[(3R)-3-hydroxymyristoyl]-beta-D-glucosaminyl 1-phosphate phosphohydrolase (EC 3.6.1.54), encoded by DSM2777_RS20320. KEGG R04549.
- Sedoheptulose7-phosphate → D-Glycero-D-manno-heptose7-phosphate in the cytosol. D-glycero-beta-D-manno-heptose-7-phosphate aldose-ketose-isomerase (EC 5.3.1.28), no gene assigned. KEGG R09768.
- ATP + D-Glycero-D-manno-heptose7-phosphate → ADP + H+ + D-Glycero-D-manno-heptose1-7-bisphosphate in the cytosol. ATP:D-glycero-beta-D-manno-heptose 7-phosphate 1-phosphotransferase (EC 2.7.1.167), no gene assigned. KEGG R05646.
- H2O + D-Glycero-D-manno-heptose1-7-bisphosphate → Phosphate + D-Glycero-D-manno-heptose1-phosphate in the cytosol. D-glycero-beta-D-manno-heptose 1,7-bisphosphate 7-phosphohydrolase (EC 3.1.3.82), encoded by DSM2777_RS06750. KEGG R05647.
- ATP + D-Glycero-D-manno-heptose1-phosphate → PPi + ADP-D-glycero-D-manno-heptose in the cytosol. ATP:D-glycero-beta-D-manno-heptose 1-phosphate adenylyltransferase (EC 2.7.7.70), no gene assigned. KEGG R05644.
- ADP-D-glycero-D-manno-heptose ⇌ ADP-L-glycero-D-manno-heptose in the cytosol. ADP-D-glycero-D-manno-heptose 6-epimerase (EC 5.1.3.20), encoded by DSM2777_RS03230. KEGG R05176.

Genes: DSM2777_RS13560, DSM2777_RS09630, DSM2777_RS06475, DSM2777_RS06750, DSM2777_RS07840, DSM2777_RS07825, DSM2777_RS07250, DSM2777_RS13590, DSM2777_RS08335, DSM2777_RS22200, DSM2777_RS09850, DSM2777_RS07835, DSM2777_RS20320, DSM2777_RS03230